Gut microbiome atlas model msp_0763: Fatty Acid Degradation
Organism: Oscillibacter sp. ER4 / Firmicutes bacterium CAG:129 59 24 (metagenomic species pangenome msp_0763)
6 reactions.
The model file names no subsystems; reactions are grouped by the subsystem or pathway that their identifiers have in BiGG, VMH, KEGG or MetaCyc, so a group may be only a fragment of its pathway.

- CoA + Acetoacetyl-CoA → 2 Acetyl-CoA in the cytosol. Acetyl-CoA:acetyl-CoA C-acetyltransferase (EC 2.3.1.16, 2.3.1.9), no gene assigned.
- (S)-3-Hydroxybutyryl-CoA ⇌ H2O + Crotonyl-CoA in the cytosol. (S)-3-Hydroxybutanoyl-CoA hydro-lyase (EC 4.2.1.17), no gene assigned.
- Crotonyl-CoA + FADH2 → FAD + Butyryl-CoA in the cytosol. Butanoyl-CoA:oxygen 2-oxidoreductase (EC 1.3.3.6, 1.3.99.2, 1.3.99.3, 1.3.99.-), no gene assigned.
- FADH2 + (2E)-Hexenoyl-CoA → FAD + Hexanoyl-CoA in the cytosol. Hexanoyl-CoA:(acceptor) 2,3-oxidoreductase (EC 1.3.3.6, 1.3.99.2, 1.3.99.3, 1.3.99.13, 1.3.99.-), no gene assigned.
- NADH + H+ + RCHO → NAD + 1-Alcohol in the cytosol. primary_alcohol:NAD+ oxidoreductase (EC 1.1.1.1, 1.1.1.71), no gene assigned.
- NAD + Reduced rubredoxin ⇌ NADH + H+ + Oxidized rubredoxin in the cytosol. Rubredoxin:NAD+ oxidoreductase (EC 1.18.1.1, 1.18.1.4), no gene assigned.